One subsystem of Aquifex aeolicus VF5 (ModelSEED/ProjectNotebooks), a genome-scale metabolic model of Aquifex aeolicus VF5: 7 reactions and 7 genes.
The model file names no subsystems; reactions are grouped by the subsystem or pathway that their identifiers have in BiGG, VMH, KEGG or MetaCyc, so a group may be only a fragment of its pathway.

reaction | equation | compartment | EC | gene rule | PMID
L-Citrulline:L-aspartate ligase (AMP-forming) | Citrulline + ATP + L-Aspartate <-> PPi + AMP + L-Argininosuccinate | cytosol | 6.3.4.5 | peg_792 | -
N-(L-Argininosuccinate) arginie-lyase | L-Argininosuccinate <-> L-Arginine + Fumarate | cytosol | 4.3.2.1 | peg_962 | -
L-Aspartic acid:oxygen oxidoreductase (deaminating) | L-Aspartate + O2 + H2O -> Oxaloacetate + H2O2 + NH3 | cytosol | 1.4.3.16, 1.4.3.2 | peg_549 | -
L-Aspartate:2-oxoglutarate aminotransferase | L-Aspartate + 2-Oxoglutarate <-> L-Glutamate + Oxaloacetate | cytosol | 2.6.1.1 | peg_1365 | -
L-Glutamine:D-fructose-6-phosphate aminotransferase (hexose | D-fructose-6-phosphate + L-Glutamine <-> D-Glucosamine phosphate + L-Glutamate | cytosol | 2.6.1.16 | peg_223 | -
L-Glutamate:ammonia ligase (ADP-forming) | L-Glutamate + ATP + NH3 -> ADP + L-Glutamine + Phosphate + H+ | cytosol | 6.3.1.2 | peg_89 | -
L-Glutamate:NADP+ oxidoreductase (transaminating) | 2 L-Glutamate + NADP <-> NADPH + L-Glutamine + 2-Oxoglutarate + H+ | cytosol | 1.4.1.13 | peg_1092 | -

Genes: peg_223, peg_792, peg_89, peg_962, peg_1365, peg_549, peg_1092

Subsystem: Alanine, aspartate and glutamate metabolism